A KEGG organism pathway
Organism: Rahnella aceris ZF458 (Prokaryotes > Bacteria > Enterobacteria > Rahnella)
The steps and any description are KEGG's general ones. This genome's genes are matched to them by orthology.

[Reaction sequence 1]
1) L-Glutamine => Carbamoyl phosphate. 2 ATP + L-Glutamine + HCO3- + H2O <=> 2 ADP + Orthophosphate + L-Glutamate + Carbamoyl phosphate (R00575, EC 6.3.5.5). Catalysed by carbamoyl-phosphate synthase large subunit: carB (JHW33_13085); carbamoyl-phosphate synthase small subunit: carA (JHW33_13090).
2) Carbamoyl phosphate => N-Carbamoyl-L-aspartate. Carbamoyl phosphate + L-Aspartate <=> Orthophosphate + N-Carbamoyl-L-aspartate (R01397, EC 2.1.3.2). Catalysed by aspartate carbamoyltransferase catalytic subunit: pyrB (JHW33_13810); aspartate carbamoyltransferase regulatory subunit: pyrI (JHW33_13815).
3) N-Carbamoyl-L-aspartate <=> (S)-Dihydroorotate. (S)-Dihydroorotate + H2O <=> N-Carbamoyl-L-aspartate (R01993, EC 3.5.2.3). Catalysed by dihydroorotase: pyrC (JHW33_09010), JHW33_14265.
4) (S)-Dihydroorotate <=> Orotate. (S)-Dihydroorotate + Quinone <=> Orotate + Hydroquinone (R01868, EC 1.3.5.2). Catalysed by dihydroorotate dehydrogenase: pyrD (JHW33_01935).
5) Orotate + 5-Phospho-alpha-D-ribose 1-diphosphate <=> Orotidine 5'-phosphate. Orotidine 5'-phosphate + Diphosphate <=> Orotate + 5-Phospho-alpha-D-ribose 1-diphosphate (R01870, EC 2.4.2.10). Catalysed by orotate phosphoribosyltransferase: pyrE (JHW33_16225).
6) Orotidine 5'-phosphate => UMP. Orotidine 5'-phosphate <=> UMP + CO2 (R00965, EC 4.1.1.23). Catalysed by orotidine-5'-phosphate decarboxylase: pyrF (JHW33_04200).

[Reaction sequence 2]
1) UDP => dUDP. dUDP + Thioredoxin disulfide + H2O <=> Thioredoxin + UDP (R02018, EC 1.17.4.1). Catalysed by ribonucleoside-diphosphate reductase alpha chain: nrdA (JHW33_00945), nrdE (JHW33_20455); ribonucleoside-diphosphate reductase beta chain: nrdB (JHW33_00940), nrdF (JHW33_20450).
2) dUDP <=> dUTP. ATP + dUDP <=> ADP + dUTP (R02331, EC 2.7.4.6). Catalysed by nucleoside-diphosphate kinase: ndk (JHW33_21905).
3) dUTP => dUMP. dUTP + H2O <=> dUMP + Diphosphate (R02100, EC 3.6.1.23). Catalysed by dUTP diphosphatase: dut (JHW33_16200).
4) dUMP => dTMP. dUMP + 5,10-Methylenetetrahydrofolate <=> Dihydrofolate + dTMP (R02101, EC 2.1.1.45). Catalysed by thymidylate synthase: thyA (JHW33_20840).
5) dTMP => dTDP. ATP + dTMP <=> ADP + dTDP (R02094, EC 2.7.4.9). Catalysed by dTMP kinase: JHW33_08935.
6) dTDP <=> dTTP. ATP + dTDP <=> ADP + dTTP (R02093, EC 2.7.4.6). Catalysed by nucleoside-diphosphate kinase: ndk.

[Reaction sequence 3]
1) UMP <=> UDP. ATP + UMP <=> ADP + UDP (R00158, EC 2.7.4.22). Catalysed by uridylate kinase: pyrH (JHW33_21010).
2) UDP <=> UTP. ATP + UDP <=> ADP + UTP (R00156, EC 2.7.4.6). Catalysed by nucleoside-diphosphate kinase: ndk.
3) UTP => CTP. ATP + UTP + Ammonia <=> ADP + Orthophosphate + CTP (R00571, EC 6.3.4.2). Catalysed by CTP synthase: JHW33_02520, pyrG (JHW33_19915), JHW33_21420. Alternatively: ATP + UTP + L-Glutamine + H2O <=> ADP + Orthophosphate + CTP + L-Glutamate (R00573, EC 6.3.4.2). Catalysed by CTP synthase: JHW33_02520, pyrG, JHW33_21420.
4) CTP <=> CDP. ATP + CDP <=> ADP + CTP (R00570, EC 2.7.4.6). Catalysed by nucleoside-diphosphate kinase: ndk.

[Reaction sequence 4]
1) Uracil => (Z)-3-Ureidoacrylate peracid. Uracil + Reduced FMN + Oxygen <=> (Z)-3-Ureidoacrylate peracid + FMN (R09936, EC 1.14.99.46). Catalysed by pyrimidine oxygenase: rutA (JHW33_09275); flavin reductase: rutF (JHW33_09300).
2) (Z)-3-Ureidoacrylate peracid => (Z)-3-Peroxyaminoacrylate. (Z)-3-Ureidoacrylate peracid + H2O <=> (Z)-3-Peroxyaminoacrylate + Carbamate (R09947, EC 3.5.1.110). Catalysed by ureidoacrylate peracid hydrolase: rutB (JHW33_09280).
3) (Z)-3-Peroxyaminoacrylate <=> Aminoacrylate (R09982). Catalysed by aminoacrylate peracid reductase: rutC (JHW33_09285).
4) Aminoacrylate => 3-Oxopropanoate. Aminoacrylate + H2O <=> 3-Oxopropanoate + Ammonia (R09983, EC 3.5.1.-). Catalysed by aminoacrylate hydrolase: rutD (JHW33_09290).
5) 3-Oxopropanoate => 3-Hydroxypropanoate. 3-Hydroxypropanoate + NADP+ <=> 3-Oxopropanoate + NADPH + H+ (R09289, EC 1.1.1.-). Catalysed by 3-hydroxy acid dehydrogenase / malonic semialdehyde reductase: ydfG (JHW33_05690).

[Reaction sequence 5]
1) ADP => dADP. dADP + Thioredoxin disulfide + H2O <=> Thioredoxin + ADP (R02017, EC 1.17.4.1). Catalysed by ribonucleoside-diphosphate reductase alpha chain: nrdA, nrdE; ribonucleoside-diphosphate reductase beta chain: nrdB, nrdF.
2) dADP => dATP. ATP + dADP <=> ADP + dATP (R01137, EC 2.7.4.6). Catalysed by nucleoside-diphosphate kinase: ndk.
3) New starting compound: GDP => dGDP. dGDP + Thioredoxin disulfide + H2O <=> GDP + Thioredoxin (R02019, EC 1.17.4.1). Catalysed by ribonucleoside-diphosphate reductase alpha chain: nrdA, nrdE; ribonucleoside-diphosphate reductase beta chain: nrdB, nrdF.
4) dGDP => dGTP. ATP + dGDP <=> ADP + dGTP (R01857, EC 2.7.4.6). Catalysed by nucleoside-diphosphate kinase: ndk.
5) New starting compound: CDP => dCDP. dCDP + Thioredoxin disulfide + H2O <=> Thioredoxin + CDP (R02024, EC 1.17.4.1). Catalysed by ribonucleoside-diphosphate reductase alpha chain: nrdA, nrdE; ribonucleoside-diphosphate reductase beta chain: nrdB, nrdF.
6) dCDP <=> dCTP. ATP + dCDP <=> ADP + dCTP (R02326, EC 2.7.4.6). Catalysed by nucleoside-diphosphate kinase: ndk.
7) New starting compound: UDP => dUDP. Reaction R02018 (nrdA, nrdE, nrdB, nrdF), as in step 1 of reaction sequence 2.
8) dUDP <=> dUTP. Reaction R02331 (ndk), as in step 2 of reaction sequence 2.

[Further reactions]
Uracil => UMP. UMP + Diphosphate <=> Uracil + 5-Phospho-alpha-D-ribose 1-diphosphate (R00966, EC 2.4.2.9). Catalysed by uracil phosphoribosyltransferase: upp (JHW33_10595).
UMP => Uridine. UMP + H2O <=> Uridine + Orthophosphate (R00963, EC 3.1.3.5). Catalysed by 5'-nucleotidase: JHW33_10130; 5'/3'-nucleotidase: surE (JHW33_20020).
Uridine => UMP. ATP + Uridine <=> ADP + UMP (R00964, EC 2.7.1.48). Catalysed by uridine kinase: udk (JHW33_02935).
UMP => Uracil. UMP + H2O <=> Uracil + D-Ribose 5-phosphate (R12955, EC 3.2.2.10). Catalysed by pyrimidine/purine-5'-nucleotide nucleosidase: JHW33_20940.
Uridine => UMP. UTP + Uridine <=> UDP + UMP (R00967). Catalysed by uridine kinase: udk.
Uridine => UMP. GTP + Uridine <=> GDP + UMP (R00968, EC 2.7.1.48). Catalysed by uridine kinase: udk.
Uridine => UMP. ITP + Uridine <=> IDP + UMP (R00970). Catalysed by uridine kinase: udk.
Uridine => Uracil. Uridine + H2O <=> Uracil + D-Ribose (R01080, EC 3.2.2.3). Catalysed by inosine/uridine nucleosidase: JHW33_22150.
Uridine <=> Uracil. Uridine + Orthophosphate <=> Uracil + alpha-D-Ribose 1-phosphate (R01876, EC 2.4.2.2, 2.4.2.3). Catalysed by uridine phosphorylase: udp (JHW33_15210); purine/pyrimidine-nucleoside phosphorylase: ppnP (JHW33_11235).
Uridine => UMP. dGTP + Uridine <=> dGDP + UMP (R01880). Catalysed by uridine kinase: udk.
Uridine => UMP. dTTP + Uridine <=> dTDP + UMP (R02097). Catalysed by uridine kinase: udk.
Uridine => UMP. dCTP + Uridine <=> dCDP + UMP (R02327). Catalysed by uridine kinase: udk.
Uridine => UMP. dUTP + Uridine <=> dUDP + UMP (R02332). Catalysed by uridine kinase: udk.
dUMP => dUDP. ATP + dUMP <=> ADP + dUDP (R02098, EC 2.7.4.9). Catalysed by dTMP kinase: JHW33_08935.
dUMP => Deoxyuridine. dUMP + H2O <=> Deoxyuridine + Orthophosphate (R02102, EC 3.1.3.5, 3.1.3.89). Catalysed by 5'-nucleotidase: JHW33_10130; 5'/3'-nucleotidase: surE; 5'-nucleotidase: JHW33_03165; 5'-deoxynucleotidase: yfbR (JHW33_00800).
Deoxyuridine => dUMP. ATP + Deoxyuridine <=> ADP + dUMP (R02099, EC 2.7.1.21). Catalysed by thymidine kinase: JHW33_03960.
Deoxyuridine <=> Uracil. Deoxyuridine + Orthophosphate <=> Uracil + 2-Deoxy-D-ribose 1-phosphate (R02484, EC 2.4.2.3, 2.4.2.4). Catalysed by uridine phosphorylase: udp; thymidine phosphorylase: deoA (JHW33_13320).
dTMP => Thymidine. dTMP + H2O <=> Thymidine + Orthophosphate (R01569, EC 3.1.3.5, 3.1.3.89). Catalysed by 5'-nucleotidase: JHW33_10130; 5'/3'-nucleotidase: surE; 5'-nucleotidase: JHW33_03165; 5'-deoxynucleotidase: yfbR.
Thymidine => dTMP. ATP + Thymidine <=> ADP + dTMP (R01567, EC 2.7.1.21). Catalysed by thymidine kinase: JHW33_03960.
dTMP => Thymine. dTMP + H2O <=> Thymine + 2-Deoxy-D-ribose 1-phosphate (R12956, EC 3.2.2.10). Catalysed by pyrimidine/purine-5'-nucleotide nucleosidase: JHW33_20940.
Thymidine <=> Thymine + 2-Deoxy-D-ribose 1-phosphate. Thymidine + Orthophosphate <=> Thymine + 2-Deoxy-D-ribose 1-phosphate (R01570, EC 2.4.2.2, 2.4.2.4). Catalysed by thymidine phosphorylase: deoA; purine/pyrimidine-nucleoside phosphorylase: ppnP.
dTTP => dTMP. dTTP + H2O <=> dTMP + Diphosphate (R11323, EC 3.6.1.9, 3.6.1.-). Catalysed by nucleoside triphosphate diphosphatase: mazG (JHW33_19910); nucleoside triphosphate pyrophosphatase: maf (JHW33_14380).
Ureidoacrylate => Aminoacrylate + Carbamate. Ureidoacrylate + H2O <=> Aminoacrylate + Carbamate (R09980, EC 3.5.1.110). Catalysed by ureidoacrylate peracid hydrolase: rutB.
UTP => UMP. UTP + H2O <=> UMP + Diphosphate (R00662, EC 3.6.1.9, 3.6.1.-). Catalysed by nucleoside triphosphate diphosphatase: mazG; nucleoside triphosphate pyrophosphatase: maf.
UTP => dUTP. UTP + Formate <=> dUTP + CO2 + H2O (R11635, EC 1.1.98.6). Catalysed by ribonucleoside-triphosphate reductase (formate): nrdD (JHW33_19245).
CTP => CMP. CTP + H2O <=> CMP + Diphosphate (R00515, EC 3.6.1.65, 3.6.1.9, 3.6.1.-). Catalysed by nucleoside triphosphate diphosphatase: mazG; nucleoside triphosphate pyrophosphatase: maf; (d)CTP diphosphatase: JHW33_06535.
CMP => Cytosine. CMP + H2O <=> Cytosine + D-Ribose 5-phosphate (R00510, EC 3.2.2.10). Catalysed by pyrimidine/purine-5'-nucleotide nucleosidase: JHW33_20940.
Cytosine => Uracil. Cytosine + H2O <=> Uracil + Ammonia (R00974, EC 3.5.4.1). Catalysed by cytosine/creatinine deaminase: JHW33_03690, JHW33_17995.
Cytosine <=> Cytidine. Cytidine + Orthophosphate <=> Cytosine + alpha-D-Ribose 1-phosphate (R02296, EC 2.4.2.2). Catalysed by purine/pyrimidine-nucleoside phosphorylase: ppnP.
Cytidine => CMP. ATP + Cytidine <=> ADP + CMP (R00513, EC 2.7.1.48). Catalysed by uridine kinase: udk.
CMP => Cytidine. CMP + H2O <=> Cytidine + Orthophosphate (R00511, EC 3.1.3.5). Catalysed by 5'-nucleotidase: JHW33_10130; 5'/3'-nucleotidase: surE.
Cytidine => CMP. UTP + Cytidine <=> UDP + CMP (R00516). Catalysed by uridine kinase: udk.
CMP <=> CDP. ATP + CMP <=> ADP + CDP (R00512, EC 2.7.4.25). Catalysed by CMP/dCMP kinase: cmk (JHW33_01785).
dCTP => dCMP. dCTP + H2O <=> dCMP + Diphosphate (R01668, EC 3.6.1.65). Catalysed by (d)CTP diphosphatase: JHW33_06535.
dCMP => Deoxycytidine. dCMP + H2O <=> Deoxycytidine + Orthophosphate (R01664, EC 3.1.3.5, 3.1.3.89). Catalysed by 5'-nucleotidase: JHW33_10130; 5'/3'-nucleotidase: surE; 5'-nucleotidase: JHW33_03165; 5'-deoxynucleotidase: yfbR.
dCMP <=> dCDP. ATP + dCMP <=> ADP + dCDP (R01665, EC 2.7.4.25). Catalysed by CMP/dCMP kinase: cmk.
2'-Deoxy-5-hydroxymethylcytidine-5'-diphosphate => 2'-Deoxy-5-hydroxymethylcytidine-5'-triphosphate. 2'-Deoxy-5-hydroxymethylcytidine-5'-diphosphate + ATP <=> 2'-Deoxy-5-hydroxymethylcytidine-5'-triphosphate + ADP (R00139, EC 2.7.4.6). Catalysed by nucleoside-diphosphate kinase: ndk.
Deoxycytidine => Deoxyuridine. Deoxycytidine + H2O <=> Deoxyuridine + Ammonia (R02485, EC 3.5.4.5). Catalysed by cytidine deaminase: cdd (JHW33_01565).
dCTP => dUTP. dCTP + H2O <=> dUTP + Ammonia (R02325, EC 3.5.4.13). Catalysed by dCTP deaminase: dcd (JHW33_02940).
Cytidine => CMP. GTP + Cytidine <=> GDP + CMP (R00517, EC 2.7.1.48). Catalysed by uridine kinase: udk.
Cytidine => CMP. dATP + Cytidine <=> dADP + CMP (R01548). Catalysed by uridine kinase: udk.
Cytidine => Uridine. Cytidine + H2O <=> Uridine + Ammonia (R01878, EC 3.5.4.5). Catalysed by cytidine deaminase: cdd.
Cytidine => CMP. dGTP + Cytidine <=> dGDP + CMP (R02091). Catalysed by uridine kinase: udk.
Cytidine => CMP. dCTP + Cytidine <=> dCDP + CMP (R02371). Catalysed by uridine kinase: udk.
Cytidine => CMP. dUTP + Cytidine <=> dUDP + CMP (R02372). Catalysed by uridine kinase: udk.
CTP => dCTP. CTP + Formate <=> dCTP + CO2 + H2O (R11636, EC 1.1.98.6). Catalysed by ribonucleoside-triphosphate reductase (formate): nrdD.
5-Methylcytosine => Thymine. 5-Methylcytosine + H2O <=> Thymine + Ammonia (R01411, EC 3.5.4.1). Catalysed by cytosine/creatinine deaminase: JHW33_03690, JHW33_17995.
2',3'-Cyclic UMP => 3'-UMP. 2',3'-Cyclic UMP + H2O <=> 3'-UMP (R03538, EC 3.1.4.16). Catalysed by 2',3'-cyclic-nucleotide 2'-phosphodiesterase / 3'-nucleotidase: JHW33_18890.
3'-UMP => Uridine. 3'-UMP + H2O <=> Uridine + Orthophosphate (R01877, EC 3.1.3.6). Catalysed by 2',3'-cyclic-nucleotide 2'-phosphodiesterase / 3'-nucleotidase: JHW33_18890; 5'/3'-nucleotidase: surE.
2',3'-Cyclic CMP => 3'-CMP. 2',3'-Cyclic CMP + H2O <=> 3'-CMP (R03929, EC 3.1.4.16). Catalysed by 2',3'-cyclic-nucleotide 2'-phosphodiesterase / 3'-nucleotidase: JHW33_18890.
3'-CMP => Cytidine. 3'-CMP + H2O <=> Cytidine + Orthophosphate (R02370, EC 3.1.3.6). Catalysed by 2',3'-cyclic-nucleotide 2'-phosphodiesterase / 3'-nucleotidase: JHW33_18890; 5'/3'-nucleotidase: surE.

This pathway is Pyrimidine metabolism - Rahnella aceris ZF458.
KEGG pathway race00240
Class: Metabolism > Nucleotide metabolism

[Modules complete in this genome]
De novo pyrimidine biosynthesis, glutamine (+ PRPP) => UMP (M00051)
Pyrimidine ribonucleotide biosynthesis, UMP => UDP/UTP,CDP/CTP (M00052)
Deoxyribonucleotide biosynthesis, ADP/GDP/CDP/UDP => dATP/dGTP/dCTP/dUTP (M00053)
Pyrimidine deoxyribonucleotide biosynthesis, UDP => dTTP (M00938)
Pyrimidine degradation, uracil => 3-hydroxypropanoate (M00939)
